Isoquinoline alkaloid biosynthesis in Waddlia chondrophila (strain ATCC VR-1470 / WSU 86-1044)
Subsystem of Path2Models BMID000000141945, a genome-scale metabolic model of Waddlia chondrophila (strain ATCC VR-1470 / WSU 86-1044). It holds 2 reactions and 1 gene.
The model assigns no subsystems; reactions are grouped by the KEGG pathway of their KEGG reaction, so a group may be only a fragment of its pathway. Arrows are two-way because the pipeline did not curate directions.

1. L-tyrosine:2-oxoglutarate aminotransferase (MNXR32524_i), EC 2.6.1.1, 2.6.1.5, 2.6.1.57, 2.6.1.9
   2-oxoglutarate + L-tyrosine zwitterion <=> 3-(4-hydroxyphenyl)pyruvate + L-glutamate  (intracellular)
   Genes: wcw_0078

2. L-Tyrosine:oxygen oxidoreductase (deaminating) (MNXR14134_i), EC 1.4.3.2
   H(+) + H2O + dioxygen + L-tyrosine zwitterion <=> H(+) + NH4(+) + 3-(4-hydroxyphenyl)pyruvate + hydrogen peroxide  (intracellular)
   Genes: wcw_0078